AGORA2 Lactobacillus rhamnosus ATCC 8530, a genome-scale metabolic model of Lactobacillus rhamnosus ATCC 8530: subsystems with one or two reactions
Reactions are grouped by the subsystem they have in other AGORA2 strains.

Benzoate degradation
- 2-Hydroxymuconate ⇌ 4-Oxalocrotonate in the cytoplasm. 4-oxalocrotonate tautomerase (EC 5.3.2.6), encoded by EL173_RS07840 [WP_005713920.1] or LRHK_RS06805.
- 2-Carboxy-2,5-dihydro-5-oxofuran-2-acetate + proton → 5-Oxo-4,5-dihydrofuran-2-acetate + Carbon dioxide in the cytoplasm. 4-carboxymuconolactone decarboxylase (EC 4.1.1.44), encoded by LRHK_RS06045 or LRHK_RS05515 or EL173_RS06440 [WP_005689073.1] or LRHK_RS05510 or trpC [WP_005690273.1].

Xylene degradation
- 2-Methylbenzyl alcohol + Nicotinamide adenine dinucleotide ⇌ 2-Methylbenzaldehyde + proton + Nicotinamide adenine dinucleotide - reduced in the cytoplasm. 2-Methylbenzyl alcohol: NAD+ Oxidoreductase, encoded by EL173_RS13780 [WP_005686583.1].

Aminobenzoate degradation
- 4-nitrophenyl phosphate(2-) + Water → proton + hydrogenphosphate + 4-Hydroxynitrobenzene, p-Nitrophenol in the cytoplasm. 4-Nitrophenyl phosphate phosphohydrolase (EC 3.1.3.1, 3.1.3.2, 3.1.3.41), encoded by EL173_RS05955 [WP_005688937.1] or EL173_RS01295 [WP_005690037.1] or EL173_RS00950 [WP_005688035.1].
- Benzamide + Water → benzoate + Ammonium in the cytoplasm. Acylamide aminohydrolase (EC 3.5.1.4), encoded by LRHK_RS13615.

Methane metabolism
- D-arabino-6-Phospho-hex-3-ulose ⇌ D-Fructose 6-phosphate in the cytoplasm. 6-phospho-3-hexuloisomerase (EC 5.3.1.27), encoded by EL173_RS01355 [WP_005690019.1].

Atrazine degradation
- Biuret + Water ⇌ Allophanate + Ammonium in the cytoplasm. biuret amidohydrolase, encoded by def [WP_005685619.1] or LRHK_RS05910.
- Biuret + Water + proton ⇌ Carbon dioxide + Ammonium + Urea in the cytoplasm. Biuret amidohydrolase, encoded by def [WP_005685619.1] or LRHK_RS05910.

C5-branched dibasic acid metabolism
- (3S)-Citryl-CoA ⇌ Acetyl-CoA + proton + Oxaloacetate in the cytoplasm. (3S)-citryl-CoA oxaloacetate-lyase (acetyl-CoA-forming), encoded by mltG [WP_005689711.1].
- 2-Oxobutanoate + Carbon dioxide ⇌ proton + Methyloxaloacetate in the cytoplasm. methyloxaloacetate carboxy-lyase (2-oxobutanoate-forming), encoded by mvaD [WP_014571349.1] or LRHK_RS06775.

Nucleotide sugar metabolism
- CDP-3,6-dideoxy-D-glucose ⇌ CDP-3,6-dideoxy-D-mannose in the cytoplasm. CDP-3,6-dideoxy-D-glucose 2-epimerase, encoded by LRHK_RS09025 or wecB [WP_014571456.1].
- ATP + alpha-D-Ribose 5-phosphate ⇌ ADP + proton + D-Ribose 1,5-bisphosphate in the cytoplasm. ATP:D-ribose-5-phosphate 1-phosphotransferase, encoded by LRHK_RS05230 or EL173_RS06120 [WP_005688996.1].

tRNA Charging
- L-Glutamyl-tRNA(Glu) + proton + Nicotinamide adenine dinucleotide phosphate - reduced → L-Glutamate 1-semialdehyde + Nicotinamide adenine dinucleotide phosphate + tRNA (Glu) in the cytoplasm. glutamyl-tRNA reductase (EC 1.2.1.70), no gene assigned.
- ATP + L-glutamate + tRNA (Glu) → AMP + L-Glutamyl-tRNA(Glu) + Diphosphate in the cytoplasm. Glutamyl-tRNA synthetase (EC 6.1.1.17), encoded by LRHK_RS10490.

Geraniol degradation
- Water + Nicotinamide adenine dinucleotide + trans-Citral ⇌ Geranic acid + 2 proton + Nicotinamide adenine dinucleotide - reduced in the cytoplasm. geranial:NAD+ oxidoreductase, encoded by LRHK_RS00530 or EL173_RS00595 [WP_005690249.1].

Glycosphingolipid metabolism
- gibberellin A1(1-) + Water → GA2 + D-Galactose in the cytoplasm. Beta-Galactosidase (EC 3.2.1.23), encoded by LRHK_RS01545 or EL173_RS01675 [WP_014571082.1].

Arachidonic acid metabolism
- 5(S)-HPETE(1-) + 2 Reduced glutathione → 5(S)-HETE + Oxidized glutathione + Water in the cytoplasm. Glutathione Peroxidase (EC 1.11.1.9), encoded by EL173_RS04670 [WP_005688627.1].

Bile acid synthesis
- 3a,7a-Dihydroxy-5b-24-oxocholestanoyl-CoA + Coenzyme A → chenodeoxycholoyl coenzyme a + Propanoyl-CoA in the cytoplasm. Propanoyl Coenzyme A C-Acyltransferase cytosolic, encoded by LRHK_RS00175.
- Nicotinamide adenine dinucleotide + 5beta-cholestane-3alpha,7alpha,26-triol ⇌ proton + Nicotinamide adenine dinucleotide - reduced + 3alpha,7alpha-dihydroxy-5beta-cholestan-26-al in the cytoplasm. Alcohol Dehydrogenase Bile Acid Biosynthesis, encoded by LRHK_RS03460 or LRHK_RS12540 or WP_014571741.1.

Biosynthesis of siderophore group nonribosomal peptides
- Water + Isochorismate → 2,3-Dihydro-2,3-dihydroxybenzoate + Pyruvate in the cytoplasm. isochorismatase (EC 3.3.2.1), encoded by EL173_RS14180 [WP_005690722.1].

Histone phosphorylation
- Protein serine ⇌ [Protein]-D-serine in the cytoplasm. [Protein]-L-serine epimerase, encoded by LRHK_RS03580.
- ATP + Protein histidine → ADP + proton + Protein N-pros-phosphohistidine in the cytoplasm. ATP:protein-L-histidine N(pi)-phosphotransferase, encoded by LRHK_RS00875 or LRHK_RS09835 or EL173_RS00945 [WP_005690136.1] or EL173_RS11185 [WP_005692564.1].

Limonene and pinene degradation
- cis-2-Methyl-5-isopropylhexa-2,5-dienal + Water + Nicotinamide adenine dinucleotide ⇌ cis-2-Methyl-5-isopropylhexa-2,5-dienoic acid + 2 proton + Nicotinamide adenine dinucleotide - reduced in the cytoplasm. cis-2-Methyl-5-isopropylhexa-2,5-dienal dehydrogenase, encoded by LRHK_RS00530 or EL173_RS00595 [WP_005690249.1].
- Water + Nicotinamide adenine dinucleotide + trans-2-Methyl-5-isopropylhexa-2,5-dienal ⇌ 2 proton + Nicotinamide adenine dinucleotide - reduced + trans-2-Methyl-5-isopropylhexa-2,5-dienoic acid in the cytoplasm. trans-2-Methyl-5-isopropylhexa-2,5-dienal dehydrogenase, encoded by EL173_RS00595 [WP_005690249.1] or LRHK_RS00530.

Primary amine metabolism
- Water + N-Methyl-2-oxoglutaramate ⇌ 2-Oxoglutarate + methylammonium in the cytoplasm. N-Methyl-2-oxoglutaramate methylamidohydrolase, encoded by EL173_RS11710 [WP_005692411.1].

Unassigned
- proton + Oxaloacetate → Carbon dioxide + Pyruvate in the cytoplasm. Oxaloacetate Decarboxylase (EC 1.1.1.38, 1.1.1.40, 4.1.1.-, 4.1.1.3), encoded by LRHK_RS08565 or LRHK_RS08605 or LRHK_RS08600 or LRHK_RS06775 or mvaD [WP_014571349.1].
- ATP + D-glycerate → 3-Phospho-D-glycerate + ADP + proton in the cytoplasm. ATP:(R)-Glycerate 3-Phosphotransferase Ec:2.7.1.31, encoded by EL173_RS02940 [WP_005691732.1] or LRHK_RS02720.

Cyanoamino acid metabolism
- (Z)-Phenylacetaldehyde oxime ⇌ Benzyl cyanide + Water in the cytoplasm. (Z)-phenylacetaldehyde-oxime hydro-lyase, encoded by WP_005691215.1 or LRHK_RS11530.

Oxidative phosphorylation
- Water + Diphosphate → proton + 2 hydrogenphosphate in the cytoplasm. Inorganic Diphosphatase (EC 3.6.1.1), encoded by LRHK_RS06425 or EL173_RS07415 [WP_005689334.1].

Lipoate metabolism
- ATP + Lipoate ⇌ lipoyl-AMP(1-) + Diphosphate in the cytoplasm. RE1944 (EC 2.3.1.65), encoded by LRHK_RS06680.

Carbon fixation in photosynthetic organisms
- Water + Sedoheptulose 1,7-bisphosphate → hydrogenphosphate + Sedoheptulose 7-phosphate in the cytoplasm. Sedoheptulose 1,7-bisphosphate 1-phosphohydrolase, encoded by LRHK_RS05475 or EL173_RS06400 [WP_014571289.1] or EL173_RS14320 [WP_005690668.1].

Taurine and hypotaurine metabolism
- L-arginine + Taurine ⇌ Ornithine + Taurocyamine in the cytoplasm. L-arginine:taurine amidinotransferase, encoded by EL173_RS14010 [WP_005690785.1] or LRHK_RS12760.

ROS detoxification
- Hydrogen peroxide + Reduced thioredoxin → 2 Water + Oxidized thioredoxin in the cytoplasm. hydrogen peroxide reductase (thioredoxin) (EC 1.11.1.7), encoded by LRHK_RS01385 or LRHK_RS11805 or LRHK_RS03545.

CoA catabolism
- N-[(R)-pantothenoyl]-L-cysteinate + ATP ⇌ N-((R)-4-Phosphopantothenoyl)-L-cysteine + ADP + proton in the cytoplasm. ATP:Pantothenate 4-Phosphotransferase (EC 2.7.1.33), encoded by LRHK_RS08865.